A KEGG organism pathway
Organism: Cutibacterium acnes HL096PA1 (Prokaryotes > Bacteria > Actinomycetota > Cutibacterium)
Derived from the reference map by orthology, which does not show that the pathway is active here.

[Genes]
- PAGK_0905: glycosyl transferase, family 4 [K02851; EC 2.7.8.33, 2.7.8.35]

The pathway described above: O-Antigen repeat unit biosynthesis - Cutibacterium acnes HL096PA1
KEGG pathway pach00542
Class: Metabolism > Glycan biosynthesis and metabolism
